Path2Models BMID000000141706: Reactions with no subsystem (part 2 of 3)
Organism: Midichloria mitochondrii (strain IricVA)
392 reactions and 264 genes.

reaction | equation | compartment | EC | gene rule | PMID
MNXR63877_i | ATP + octanoate + lipoylprotein <=> diphosphate(3-) + AMP + a [lipoyl-carrier protein] N6-octanoyl-L-lysine | intracellular | - | - | -
MNXR4373_i: diphosphate phosphohydrolase | H(+) + 2 phosphate <=> diphosphate(3-) + H2O | intracellular | 3.6.1.1 | MetaCyc_GI3H_637_MONOMER | -
MNXR63945_i | H(+) + diphosphate(3-) + GTP <=> H(+) + guanosine 3'-diphosphate 5'-triphosphate + H2O | intracellular | 3.1.7.2 | MetaCyc_GI3H_611_MONOMER | -
MNXR63196_i | 2 H(+) + diphosphate(3-) + AMP + a [tRNAIle2]-2-lysidine34 <=> a [tRNAIle2]-cytidine34 + ATP + L-lysinium(1+) | intracellular | 6.3.4.19 | MetaCyc_GI3H_215_MONOMER | -
MNXR63935_i | Dimethylallyl diphosphate + polynucleotide <=> diphosphate(3-) + a tRNA containing N6-dimethylallyladenosine | intracellular | 2.5.1.75 | MetaCyc_GI3H_201_MONOMER | -
MNXR59141_i: Deoxynucleoside triphosphate:DNA deoxynucleotidyltransferase | 2'-deoxyribonucleoside triphosphate + DNA <=> diphosphate(3-) + DNA | intracellular | 2.7.7.31, 2.7.7.49, 2.7.7.7 | MetaCyc_GI3H_640_MONOMER or MetaCyc_GI3H_157_MONOMER or MetaCyc_GI3H_357_MONOMER or MetaCyc_GI3H_603_MONOMER or MetaCyc_GI3H_638_MONOMER or MetaCyc_GI3H_878_MONOMER or MetaCyc_GI3H_885_MONOMER or MetaCyc_GI3H_1005_MONOMER or MetaCyc_GI3H_1163_MONOMER | -
MNXR36846_i | DNA <=> DNA + a nucleoside monophosphate | intracellular | 3.1.11.2 | MetaCyc_GI3H_476_MONOMER | -
MNXR61655_i | H2O + a RNA-DNA hybrid <=> DNA + a nucleoside monophosphate | intracellular | 3.1.26.4 | MetaCyc_GI3H_388_MONOMER or MetaCyc_GI3H_1042_MONOMER | -
MNXR38002_i | a tRNA precursor with a short 3' extension <=> an uncharged tRNA + a nucleoside monophosphate | intracellular | 3.1.13.5 | MetaCyc_GI3H_1014_MONOMER | -
MNXR38000_i | ribonucleoside diphosphate + an uncharged tRNA <=> a tRNA precursor with a short 3' extension + phosphate | intracellular | 2.7.7.56 | MetaCyc_GI3H_386_MONOMER | -
MNXR19665_i | a tRNA precursor with a 5' extension and a short 3' extension <=> a single-stranded RNA + a tRNA precursor with a short 3' extension | intracellular | 3.1.26.5 | - | -
MNXR24323_i | RNase G degradation substrate mRNA <=> 2 a single-stranded RNA | intracellular | 3.1.26.12 | MetaCyc_GI3H_1106_MONOMER | -
MNXR24322_i | 5S rRNA + 2 a single-stranded RNA <=> 9S rRNA | intracellular | 3.1.26.12 | MetaCyc_GI3H_1106_MONOMER | -
MNXR24321_i | RNase E mRNA processing substrate <=> RNase E processing product mRNA + a single-stranded RNA | intracellular | 3.1.26.12 | MetaCyc_GI3H_1106_MONOMER | -
MNXR19661_i | RNase E degradation substrate mRNA <=> a single-stranded RNA | intracellular | 3.1.26.12 | MetaCyc_GI3H_1106_MONOMER | -
MNXR19663_i | RNase III mRNA processing substrate <=> RNase III processing product mRNA + 2 a single-stranded RNA | intracellular | 3.1.26.3 | MetaCyc_GI3H_1058_MONOMER | -
MNXR24308_i | a tRNA precursor with a 5' extension <=> a single-stranded RNA + an uncharged tRNA | intracellular | 3.1.26.5 | - | -
MNXR61640_i | a nucleoside monophosphate + polynucleotide <=> a tRNA precursor | intracellular | 3.1.13.5 | MetaCyc_GI3H_1014_MONOMER | -
MNXR61653_i | H2O + a tRNA precursor <=> mature tRNA + a single-stranded oligoribonucleotide | intracellular | 3.1.26.11 | MetaCyc_GI3H_571_MONOMER | -
MNXR38001_i | a tRNA precursor with a 5' extension and a short 3' extension <=> a tRNA precursor with a 5' extension + a nucleoside monophosphate | intracellular | 3.1.13.5 | MetaCyc_GI3H_1014_MONOMER | -
MNXR37999_i | ribonucleoside diphosphate + a tRNA precursor with a 5' extension <=> a tRNA precursor with a 5' extension and a short 3' extension + phosphate | intracellular | 2.7.7.56 | MetaCyc_GI3H_386_MONOMER | -
MNXR24313_i | a polycistronic tRNA precursor <=> a tRNA precursor with a 5' extension and a short 3' extension + a polycistronic tRNA precursor | intracellular | 3.1.26.12 | MetaCyc_GI3H_1106_MONOMER | -
MNXR37998_i | a tRNA precursor with a 5' extension and a long 3' trailer <=> a tRNA precursor with a 5' extension and a short 3' extension + a nucleoside monophosphate | intracellular | 3.1.13.1 | MetaCyc_GI3H_455_MONOMER | -
MNXR61637_i | H2O + single-stranded DNA <=> a single-stranded oligodeoxyribonucleotide + a nucleoside monophosphate | intracellular | 3.1.11.6 | MetaCyc_GI3H_649_MONOMER or MetaCyc_GI3H_944_MONOMER | -
MNXR37944_i | a tRNA precursor with a 5' extension and a long 3' trailer <=> a tRNA precursor with a 5' extension + a nucleoside monophosphate | intracellular | 3.1.13.1 | - | -
MNXR24306_i | a polycistronic tRNA precursor <=> a polycistronic tRNA precursor + a tRNA precursor with a 5' extension and a long 3' trailer | intracellular | 3.1.26.12 | MetaCyc_GI3H_1106_MONOMER | -
MNXR36914_i | DNA + 2,6-diamino-5-formamido-4-hydroxypyrimidine <=> a DNA containing ring-opened 7-methylguanine + H2O | intracellular | 3.2.2.23 | MetaCyc_GI3H_258_MONOMER | -
MNXR24126_i | diphosphate(3-) + AMP + a tRNA 2-thiouridine34 + a [TusE sulfur carrier protein]-L-cysteine <=> a tRNA uridine34 + a [TusE sulfur carrier protein]-S-sulfanylcysteine + ATP | intracellular | - | MetaCyc_GI3H_1064_MONOMER | -
MNXR62071_i | ATP + messenger RNA <=> diphosphate(3-) + messenger RNA | intracellular | 2.7.7.19 | MetaCyc_GI3H_900_MONOMER | -
MNXR14612_i | diphosphate(3-) + RNA <=> RNA + ribonucleoside triphosphate | intracellular | 2.7.7.48, 2.7.7.6 | MetaCyc_GI3H_47_MONOMER or MetaCyc_GI3H_505_MONOMER or MetaCyc_GI3H_506_MONOMER or MetaCyc_GI3H_734_MONOMER | -
MNXR17217_i | RNA + ribonucleoside diphosphate <=> RNA + phosphate | intracellular | 2.7.7.56, 2.7.7.8 | MetaCyc_GI3H_455_MONOMER or MetaCyc_GI3H_386_MONOMER | -
MNXR6657_i: NTP phosphohydrolase | H2O + ribonucleoside triphosphate <=> 2 H(+) + ribonucleoside diphosphate + phosphate | intracellular | 3.6.1.15, 3.6.4.13 | MetaCyc_GI3H_444_MONOMER or MetaCyc_GI3H_547_MONOMER or MetaCyc_GI3H_601_MONOMER | -
MNXR8314_i: ATP:nucleoside-diphosphate phosphotransferase | H(+) + ATP + ribonucleoside diphosphate <=> ribonucleoside triphosphate + ADP | intracellular | 2.7.4.6 | MetaCyc_GI3H_99_MONOMER | -
MNXR7457_i: 2'-Deoxyribonucleoside diphosphate:oxidized-thioredoxin 2'-oxidoreductase | thioredoxin + ribonucleoside diphosphate <=> thioredoxin disulfide + H2O + 2'-deoxyribonucleoside diphosphate | intracellular | 1.17.4.1 | MetaCyc_GI3H_359_MONOMER or MetaCyc_GI3H_481_MONOMER | -
MNXR63926_i | thioredoxin + alkyl hydroperoxide <=> thioredoxin disulfide + H2O + a primary alcohol | intracellular | 1.11.1.15 | MetaCyc_GI3H_401_MONOMER | -
MNXR61450_i | [protein]-disulfide + H2O + a primary alcohol <=> alkyl hydroperoxide + 2 peptidyl-cysteine | intracellular | 1.11.1.15 | MetaCyc_GI3H_401_MONOMER | -
MNXR64198_i | thioredoxin <=> thioredoxin disulfide + 2 e(-) | intracellular | - | - | -
MNXR63932_i | H(+) + a 1,2-diacylglycerol-3-phosphate + CTP(3-) <=> diphosphate(3-) + a CDP-2,3,4-saturated-diacylglycerol | intracellular | 2.7.7.41 | MetaCyc_GI3H_751_MONOMER | -
MNXR20176_i | a biotinylated [BCCP monomer] + diphosphate(3-) + AMP <=> a [biotin-carboxyl-carrier protein monomer] + ATP + biotin | intracellular | 6.3.4.15 | MetaCyc_GI3H_316_MONOMER | -
MNXR57541_i | H(+) + S-adenosyl-L-homocysteine + N1-methylguanine9 in tRNA <=> guanine9 in tRNA + S-adenosyl-L-methionine | intracellular | 2.1.1.221 | MetaCyc_GI3H_543_MONOMER | -
MNXR57540_i | H(+) + S-adenosyl-L-homocysteine + N1-methylguanine37 in tRNA <=> guanine37 in tRNA + S-adenosyl-L-methionine | intracellular | 2.1.1.228 | MetaCyc_GI3H_543_MONOMER | -
MNXR24120_i | 2 H(+) + an epoxyqueuosine34 in tRNA + adenine + L-methionine zwitterion <=> a 7-aminomethyl-7-deazaguanosine34 in tRNA + S-adenosyl-L-methionine | intracellular | 2.4.99.17 | MetaCyc_GI3H_531_MONOMER | -
MNXR63854_i | 7-ammoniomethyl-7-deazaguanine + a guanine34 in tRNA <=> a 7-aminomethyl-7-deazaguanosine34 in tRNA + guanine | intracellular | 2.4.2.29 | MetaCyc_GI3H_181_MONOMER | -
MNXR62085_i | H(+) + queuine + a guanine34 in tRNA <=> guanine + queuosine at position 34 of a tRNA | intracellular | 2.4.2.29 | MetaCyc_GI3H_181_MONOMER | -
MNXR49556_i | an epoxyqueuosine34 in tRNA <=> queuosine at position 34 of a tRNA | intracellular | - | - | -
MNXR62757_i | holo-[acyl-carrier protein] + a [glycine-cleavage complex H protein] N6-octanoyl-L-lysine <=> an octanoyl-[acp] + glycine cleavage system lipoyl carrier | intracellular | 2.3.1.181 | MetaCyc_GI3H_1195_MONOMER | -
MNXR23869_i | H(+) + NADPH + a trans oct-2-enoyl-[acp] <=> NADP(+) + an octanoyl-[acp] | intracellular | 1.3.1.39 | - | -
MNXR37882_i | CO(2) + a 3-oxo-decanoyl-[acp] + holo-[acyl-carrier protein] <=> an octanoyl-[acp] + a malonyl-[acp] | intracellular | 2.3.1.41 | - | -
MNXR23950_i | H(+) + NADH(2-) + a trans oct-2-enoyl-[acp] <=> an octanoyl-[acp] + NAD(+) | intracellular | 1.3.1.9 | - | -
MNXR61473_i | H(+) + NADH(2-) + a [lipoyl-carrier protein] N6-lipoyl-L-lysine <=> a [lipoyl-carrier protein] N6-dihydrolipoyl-L-lysine + NAD(+) | intracellular | 1.8.1.4 | MetaCyc_GI3H_79_MONOMER or MetaCyc_GI3H_692_MONOMER | -
MNXR22917_i | H(+) + NADH(2-) + a [2-oxoglutarate dehydrogenase E2 protein] N6-lipoyl-L-lysine <=> a [2-oxoglutarate dehydrogenase E2 protein] N6-dihydrolipoyl-L-lysine + NAD(+) | intracellular | 1.8.1.4 | - | -
MNXR23954_i | H(+) + NADH(2-) + a trans hexadecenoyl-[acp] <=> a palmitoyl-[acp] + NAD(+) | intracellular | 1.3.1.9 | - | -
MNXR38007_i | 1-palmitoyl-sn-glycerol 3-phosphate + a palmitoyl-[acp] <=> dipalmitoyl phosphatidate + holo-[acyl-carrier protein] | intracellular | 2.3.1.51 | MetaCyc_GI3H_794_MONOMER | -
MNXR64048_i | a cis,cis-delta5,23-C42:2-[acp] + a malonyl-[acp] <=> a cis,cis-delta7,25-3-oxo-C44:2-[acp] + CO(2) + holo-[acyl-carrier protein] | intracellular | 2.3.1.179 | MetaCyc_GI3H_1095_MONOMER | -
MNXR64056_i | H(+) + a cis,cis-delta7,25-3-oxo-C44:2-[acp] + NADPH <=> a cis,cis-delta7,25-3-hydroxyC44:2-[acp] + NADP(+) | intracellular | 1.1.1.100 | MetaCyc_GI3H_1200_MONOMER | -
MNXR20967_i | H(+) + a trans-Δ3-cis-Δ7-tetradecenoyl-[acp] + NADPH <=> a cis-Δ7-tetradecenoyl-[acp] + NADP(+) | intracellular | 1.3.1.10 | MetaCyc_GI3H_384_MONOMER | -
MNXR37316_i | a 3-oxo-cis-Δ9-hexadecenoyl-[acp] + CO(2) + holo-[acyl-carrier protein] <=> a cis-Δ7-tetradecenoyl-[acp] + a malonyl-[acp] | intracellular | 2.3.1.41 | - | -
MNXR64088_i | a cis,cis-delta5,17-C36:2-[acp] + a malonyl-[acp] <=> a cis,cis-delta7,19-3-oxo-C38:2-[acp] + CO(2) + holo-[acyl-carrier protein] | intracellular | 2.3.1.179 | MetaCyc_GI3H_1095_MONOMER | -
MNXR64040_i | H(+) + a cis,cis-delta7,19-3-oxo-C38:2-[acp] + NADPH <=> a cis,cis-delta7,19-3-hydroxyC38:2-[acp] + NADP(+) | intracellular | 1.1.1.100 | MetaCyc_GI3H_1200_MONOMER | -
MNXR23861_i | H(+) + NADPH + an acetoacetyl-[acp] <=> NADP(+) + a (R)-3-hydroxybutanoyl-[acp] | intracellular | 1.1.1.100 | MetaCyc_GI3H_1200_MONOMER | -
MNXR20006_i | H2O + a crotonyl-[acp] <=> a (R)-3-hydroxybutanoyl-[acp] | intracellular | 4.2.1.59 | - | -
MNXR62733_i | H(+) + NADPH + 3-oxo-eicosatrienoyl-CoA <=> NADP(+) + 3-hydroxy-eicosatrienoyl-CoA | intracellular | 1.1.1.100 | MetaCyc_GI3H_1200_MONOMER | -
MNXR64086_i | H(+) + a cis-delta17-3-oxo-C36:1-[acp] + NADPH <=> a cis-delta17-3-hydroxyC36:1-[acp] + NADP(+) | intracellular | 1.1.1.100 | MetaCyc_GI3H_1200_MONOMER | -
MNXR23864_i | H(+) + NADPH + a 3-oxo-hexanoyl-[acp] <=> an (R)-3-hydroxyhexanoyl-[acp] + NADP(+) | intracellular | 1.1.1.100 | MetaCyc_GI3H_1200_MONOMER | -
MNXR23865_i | H2O + a trans hex-2-enoyl-[acp] <=> an (R)-3-hydroxyhexanoyl-[acp] | intracellular | 4.2.1.59 | - | -
MNXR20969_i | H(+) + a 3-oxo-cis-Δ9-hexadecenoyl-[acp] + NADPH <=> a 3R-hydroxy cis Δ9-hexadecenoyl-[acp] + NADP(+) | intracellular | 1.1.1.100 | MetaCyc_GI3H_1200_MONOMER | -
MNXR20970_i | a 3R-hydroxy cis Δ9-hexadecenoyl-[acp] <=> a trans-Δ3-cis-Δ9-hexadecenoyl-[acp] + H2O | intracellular | 4.2.1.59 | - | -
MNXR62742_i | H(+) + NADPH + a 3-oxo-docosapentaenoyl [acp] <=> NADP(+) + 3R-hydroxy-docosapentaenoyl [acp] | intracellular | 1.1.1.100 | MetaCyc_GI3H_1200_MONOMER | -
MNXR64080_i | H(+) + a cis-delta5-3-oxo-C24:1-[acp] + NADPH <=> a cis-delta5-3-hydroxyC24:1-[acp] + NADP(+) | intracellular | 1.1.1.100 | MetaCyc_GI3H_1200_MONOMER | -
MNXR23932_i | H(+) + a 3-oxo-stearoyl-[acp] + NADPH <=> a (R)-3-hydroxystearoyl-[acp] + NADP(+) | intracellular | 1.1.1.100 | MetaCyc_GI3H_1200_MONOMER | -
MNXR64017_i | H(+) + a cis,cis-delta15,33-3-oxo-C52:2-[acp] + NADPH <=> a cis,cis-delta15,33-3-hydroxy C52:2-[acp] + NADP(+) | intracellular | 1.1.1.100 | MetaCyc_GI3H_1200_MONOMER | -
MNXR64024_i | H(+) + a cis,cis-delta5,23-3-oxo-C42:2-[acp] + NADPH <=> a cis,cis-delta5,23-3-hydroxyC42:2-[acp] + NADP(+) | intracellular | 1.1.1.100 | MetaCyc_GI3H_1200_MONOMER | -
MNXR24442_i | NADPH + a 3-oxo-behenoyl-[acp] <=> NADP(+) + a (R)-3-hydroxybehenoyl-[acp] | intracellular | 1.1.1.100 | MetaCyc_GI3H_1200_MONOMER | -
MNXR19616_i | H(+) + NADPH + a 3-oxoacyl-[acp] <=> NADP(+) + a (3R)-3-hydroxyacyl-[acyl-carrier protein] | intracellular | 1.1.1.100 | MetaCyc_GI3H_1200_MONOMER | -
MNXR19611_i | H2O + a trans-2-enoyl-[acyl-carrier protein] <=> a (3R)-3-hydroxyacyl-[acyl-carrier protein] | intracellular | 4.2.1.59 | - | -
MNXR21510_i | H(+) + a 3-oxo-pimelyl-[acp] methyl ester + NADPH <=> a 3R-hydroxypimelyl-[acp] methyl ester + NADP(+) | intracellular | 1.1.1.100 | - | -
MNXR21511_i | a 3R-hydroxypimelyl-[acp] methyl ester <=> an enoylpimelyl-[acp] methyl ester + H2O | intracellular | 4.2.1.59 | - | -
MNXR64074_i | H(+) + a cis,cis-delta21,39-3-oxo-C58:2-[acp] + NADPH <=> a cis,cis-delta21,39-3-hydroxyC58:2-[acp] + NADP(+) | intracellular | 1.1.1.100 | MetaCyc_GI3H_1200_MONOMER | -
MNXR64085_i | H(+) + a cis,cis-delta11,29-3-oxo-C48:2-[acp] + NADPH <=> a cis,cis-delta11,29-3-hydroxy C48:2-[acp] + NADP(+) | intracellular | 1.1.1.100 | MetaCyc_GI3H_1200_MONOMER | -
MNXR64091_i | H(+) + a cis,cis-delta19,31-3-oxo-C50:2-[acp] + NADPH <=> a cis,cis-delta19,31-3-hydroxyC50:2-[acp] + NADP(+) | intracellular | 1.1.1.100 | MetaCyc_GI3H_1200_MONOMER | -
MNXR20965_i | H(+) + a 3-oxo-cis-Δ7-tetradecenoyl-[acp] + NADPH <=> a 3R-hydroxy cis Δ7-tetradecenoyl-[acp] + NADP(+) | intracellular | 1.1.1.100 | MetaCyc_GI3H_1200_MONOMER | -
MNXR20966_i | a 3R-hydroxy cis Δ7-tetradecenoyl-[acp] <=> a trans-Δ3-cis-Δ7-tetradecenoyl-[acp] + H2O | intracellular | 4.2.1.59 | - | -
MNXR23892_i | H(+) + a 3-oxo-cis-vaccenoyl-[acp] + NADPH <=> a (R)-3-hydroxy-cis-vaccenoyl-[acp] + NADP(+) | intracellular | 1.1.1.100 | - | -
MNXR23893_i | a (R)-3-hydroxy-cis-vaccenoyl-[acp] <=> a cis-vaccen-2-enoyl-[acp] + H2O | intracellular | 4.2.1.59 | - | -
MNXR23894_i | H(+) + a cis-vaccen-2-enoyl-[acp] + NADPH <=> a cis-vaccenoyl-[acp] + NADP(+) | intracellular | - | - | -
MNXR37890_i | H(+) + cis-vaccenate + holo-[acyl-carrier protein] <=> a cis-vaccenoyl-[acp] + H2O | intracellular | 3.1.2.14 | - | -
MNXR64031_i | H(+) + a cis,cis-delta13,25-3-oxo-C44:2-[acp] + NADPH <=> a cis,cis-delta13,25-3-hydroxyC44:2-[acp] + NADP(+) | intracellular | 1.1.1.100 | MetaCyc_GI3H_1200_MONOMER | -
MNXR64012_i | H(+) + a cis-delta19-3-oxo-C38:1-[acp] + NADPH <=> a cis-delta19-3-hydroxyC38:1-[acp] + NADP(+) | intracellular | 1.1.1.100 | - | -
MNXR64043_i | H(+) + a cis-delta21-3-oxo-C40:1-[acp] + NADPH <=> a cis-delta21-3-hydroxyC40:1-[acp] + NADP(+) | intracellular | 1.1.1.100 | - | -
MNXR23882_i | H(+) + NADPH + a 3-oxo-palmitoyl-[acp] <=> an (R)-3-hydroxypalmitoyl-[acp] + NADP(+) | intracellular | 1.1.1.100 | - | -
MNXR20008_i | H2O + a trans hexadecenoyl-[acp] <=> an (R)-3-hydroxypalmitoyl-[acp] | intracellular | 4.2.1.59 | - | -
MNXR64021_i | H(+) + a cis-delta11-3-oxo-C30:1-[acp] + NADPH <=> a cis-delta11-3-hydroxyC30:1-[acp] + NADP(+) | intracellular | 1.1.1.100 | - | -
MNXR64035_i | H(+) + a cis-delta9-3-oxo-C28:1-[acp] + NADPH <=> a cis-delta9-3-hydroxyC28:1-[acp] + NADP(+) | intracellular | 1.1.1.100 | - | -
MNXR21506_i | H(+) + a 3-oxo-glutaryl-[acp] methyl ester + NADPH <=> a 3R-hydroxyglutaryl-[acp] methyl ester + NADP(+) | intracellular | 1.1.1.100 | - | -
MNXR21507_i | a 3R-hydroxyglutaryl-[acp] methyl ester <=> an enoylglutaryl-[acp] methyl ester + H2O | intracellular | 4.2.1.59 | - | -
MNXR23888_i | H(+) + a 3-oxo-petroslinoyl-[acp] + NADPH <=> a (R)-3-hydroxypetroselinoyl-[acp] + NADP(+) | intracellular | 1.1.1.100 | - | -
MNXR64039_i | H(+) + a cis-delta13-3-oxo-C32:1-[acp] + NADPH <=> a cis-delta13-3-hydroxyC32:1-[acp] + NADP(+) | intracellular | 1.1.1.100 | - | -
MNXR64051_i | H(+) + a cis-delta15-3-oxo-C34:1-[acp] + NADPH <=> a cis-delta15-3-hydroxyC34:1-[acp] + NADP(+) | intracellular | 1.1.1.100 | - | -
MNXR64059_i | H(+) + a cis,cis-delta19,37-3-oxo-C56:2-[acp] + NADPH <=> a cis,cis-delta19,37-3-hydroxy-C56:2-[acp] + NADP(+) | intracellular | 1.1.1.100 | MetaCyc_GI3H_1200_MONOMER | -
MNXR64065_i | H(+) + a cis,cis-delta15,27-3-oxo-C46:2-[acp] + NADPH <=> a cis,cis-delta15,27-3-hydroxyC46:2-[acp] + NADP(+) | intracellular | 1.1.1.100 | MetaCyc_GI3H_1200_MONOMER | -
MNXR64073_i | H(+) + a cis,cis-delta9,27-3-oxo-C46:2-[acp] + NADPH <=> a cis,cis-delta9,27-3-hydroxyC46:2-[acp] + NADP(+) | intracellular | 1.1.1.100 | MetaCyc_GI3H_1200_MONOMER | -
MNXR64052_i | H(+) + a cis-delta7-3-oxo-C26:1-[acp] + NADPH <=> a cis-delta7-3-hydroxyC26:1-[acp] + NADP(+) | intracellular | 1.1.1.100 | - | -
MNXR23878_i | H(+) + NADPH + a 3-oxo-myristoyl-[acp] <=> NADP(+) + an (3R)-3-hydroxymyristoyl-[acp] | intracellular | 1.1.1.100 | - | -
MNXR38093_i | H(+) + UDP-2,3-bis(3-hydroxytetradecanoyl)-D-glucosamine(2-) + holo-[acyl-carrier protein] <=> UDP-3-O-[(3R)-3-hydroxytetradecanoyl]-D-glucosamine(1-) + an (3R)-3-hydroxymyristoyl-[acp] | intracellular | 2.3.1.191 | - | -
MNXR38095_i | UDP-N-acetyl-alpha-D-glucosamine(2-) + an (3R)-3-hydroxymyristoyl-[acp] <=> UDP-3-O-[(3R)-3-hydroxytetradecanoyl]-N-acetyl-alpha-D-glucosamine + holo-[acyl-carrier protein] | intracellular | 2.3.1.129 | MetaCyc_GI3H_973_MONOMER | -
MNXR37202_i | (KDO)2-(palmitoleoyl-myristoyl)-lipid A + holo-[acyl-carrier protein] <=> a myristoyl-[acp] + (KDO)2-(palmitoleoyl)-lipid IVA | intracellular | 2.3.1.- | MetaCyc_GI3H_1197_MONOMER | -
MNXR37201_i | holo-[acyl-carrier protein] + Kdo2-lipid A(6-) <=> (KDO)2-(lauroyl)-lipid IVA + a myristoyl-[acp] | intracellular | 2.3.1.- | MetaCyc_GI3H_1197_MONOMER | -
MNXR23880_i | H(+) + NADPH + a trans tetradec-2-enoyl-[acp] <=> NADP(+) + a myristoyl-[acp] | intracellular | 1.3.1.39 | - | -
MNXR37885_i | CO(2) + a 3-oxo-palmitoyl-[acp] + holo-[acyl-carrier protein] <=> a myristoyl-[acp] + a malonyl-[acp] | intracellular | 2.3.1.41 | - | -
MNXR23953_i | H(+) + NADH(2-) + a trans tetradec-2-enoyl-[acp] <=> a myristoyl-[acp] + NAD(+) | intracellular | 1.3.1.9 | - | -
MNXR23952_i | H(+) + NADH(2-) + a trans dodec-2-enoyl-[acp] <=> a dodecanoyl-[acp] + NAD(+) | intracellular | 1.3.1.9 | - | -
MNXR23876_i | H(+) + NADPH + a trans dodec-2-enoyl-[acp] <=> NADP(+) + a dodecanoyl-[acp] | intracellular | 1.3.1.39 | - | -
MNXR37884_i | CO(2) + a 3-oxo-myristoyl-[acp] + holo-[acyl-carrier protein] <=> a dodecanoyl-[acp] + a malonyl-[acp] | intracellular | 2.3.1.41 | - | -
MNXR64071_i | a malonyl-[acp] + a cis,cis-delta19-37-C56:2-[acp] <=> a cis,cis-delta21,39-3-oxo-C58:2-[acp] + CO(2) + holo-[acyl-carrier protein] | intracellular | 2.3.1.179 | MetaCyc_GI3H_1095_MONOMER | -
MNXR64082_i | a cis,cis-delta11,29-3-oxo-C48:2-[acp] + CO(2) + holo-[acyl-carrier protein] <=> a cis,cis-delta9,27-C46:2-[acp] + a malonyl-[acp] | intracellular | 2.3.1.179 | MetaCyc_GI3H_1095_MONOMER | -
MNXR64069_i | a cis,cis-delta7,25-C44:2-[acp] + a malonyl-[acp] <=> a cis,cis-delta9,27-3-oxo-C46:2-[acp] + CO(2) + holo-[acyl-carrier protein] | intracellular | 2.3.1.179 | MetaCyc_GI3H_1095_MONOMER | -
MNXR64016_i | a cis,cis-delta13,31-C50:2-[acp] + a malonyl-[acp] <=> a cis,cis-delta15,33-3-oxo-C52:2-[acp] + CO(2) + holo-[acyl-carrier protein] | intracellular | 2.3.1.179 | MetaCyc_GI3H_1095_MONOMER | -
MNXR64070_i | a cis,cis-delta11,23-3-oxo-C42:2-[acp] + CO(2) + holo-[acyl-carrier protein] <=> a cis,cis-delta9,21-C40:2-[acp] + a malonyl-[acp] | intracellular | 2.3.1.179 | MetaCyc_GI3H_1095_MONOMER | -
MNXR64081_i | a cis,cis-delta3,21-C40:2-[acp] + a malonyl-[acp] <=> a cis,cis-delta5,23-3-oxo-C42:2-[acp] + CO(2) + holo-[acyl-carrier protein] | intracellular | 2.3.1.179 | MetaCyc_GI3H_1095_MONOMER | -
MNXR64090_i | a cis,cis-delta15,33-C52:2-[acp] + a malonyl-[acp] <=> a cis,cis-delta17,35-3-oxo-C54:2-[acp] + CO(2) + holo-[acyl-carrier protein] | intracellular | 2.3.1.179 | MetaCyc_GI3H_1095_MONOMER | -
MNXR64025_i | H(+) + a cis,cis-delta17,35-3-oxo-C54:2-[acp] + NADPH <=> a cis,cis-delta17,35-3-hydroxyC54:2-[acp] + NADP(+) | intracellular | 1.1.1.100 | MetaCyc_GI3H_1200_MONOMER | -
MNXR24130_i | H(+) + a 3-oxo-cis-Δ5-dodecenoyl-[acp] + NADPH <=> a 3R-hydroxy cis Δ5-dodecenoyl-[acp] + NADP(+) | intracellular | 1.1.1.100 | MetaCyc_GI3H_1200_MONOMER | -
MNXR24131_i | a trans-Δ3-cis-Δ5-dodecenoyl-[acp] + H2O <=> a 3R-hydroxy cis Δ5-dodecenoyl-[acp] | intracellular | 4.2.1.59 | - | -
MNXR23868_i | H(+) + NADPH + a 3-oxo-octanoyl-[acp] <=> a (R)-3-hydroxyoctanoyl-[acp] + NADP(+) | intracellular | 1.1.1.100 | - | -
MNXR20007_i | H2O + a trans oct-2-enoyl-[acp] <=> a (R)-3-hydroxyoctanoyl-[acp] | intracellular | 4.2.1.59 | - | -
MNXR64037_i | H(+) + a cis,cis-delta9,21-3-oxo-C40:2-[acp] + NADPH <=> a cis,cis-delta9,21-3-hydroxyC40:2-[acp] + NADP(+) | intracellular | 1.1.1.100 | MetaCyc_GI3H_1200_MONOMER | -
MNXR23871_i | H(+) + NADPH + a 3-oxo-decanoyl-[acp] <=> NADP(+) + an (R)-3-hydroxydecanoyl-[acp] | intracellular | 1.1.1.100 | - | -
MNXR20342_i | H2O + a trans-Δ2-decenoyl-[acp] <=> an (R)-3-hydroxydecanoyl-[acp] | intracellular | 4.2.1.59 | - | -
MNXR64058_i | H(+) + a cis,cis-delta5,17-3-oxo-C36:2-[acp] + NADPH <=> a cis,cis-delta5,17-3-hydroxyC36:2[acp] + NADP(+) | intracellular | 1.1.1.100 | MetaCyc_GI3H_1200_MONOMER | -
MNXR23874_i | H(+) + NADPH + a 3-oxo-dodecanoyl-[acp] <=> a (R)-3-hydroxydodecanoyl-[acp] + NADP(+) | intracellular | 1.1.1.100 | - | -
MNXR23875_i | H2O + a trans dodec-2-enoyl-[acp] <=> a (R)-3-hydroxydodecanoyl-[acp] | intracellular | 4.2.1.59 | - | -
MNXR64075_i | H(+) + a cis,cis-delta11,23-3-oxo-C42:2-[acp] + NADPH <=> a cis,cis-delta11,23-3-hydroxyC42:2-[acp] + NADP(+) | intracellular | 1.1.1.100 | MetaCyc_GI3H_1200_MONOMER | -
MNXR23883_i | H(+) + NADPH + a trans hexadecenoyl-[acp] <=> a palmitoyl-[acp] + NADP(+) | intracellular | 1.3.1.39 | - | -
MNXR37887_i | H2O + a palmitoyl-[acp] <=> H(+) + palmitate + holo-[acyl-carrier protein] | intracellular | 3.1.2.14 | - | -
MNXR64030_i | a cis,cis-delta3,15-C34:2-[acp] + a malonyl-[acp] <=> a cis,cis-delta5,17-3-oxo-C36:2-[acp] + CO(2) + holo-[acyl-carrier protein] | intracellular | 2.3.1.179 | MetaCyc_GI3H_1095_MONOMER | -
MNXR64046_i | a cis,cis-delta11,23-C42:2-[acp] + a malonyl-[acp] <=> a cis,cis-delta13,25-3-oxo-C44:2-[acp] + CO(2) + holo-[acyl-carrier protein] | intracellular | 2.3.1.179 | MetaCyc_GI3H_1095_MONOMER | -
MNXR64060_i | a cis,cis-delta13,25-C44:2-[acp] + a malonyl-[acp] <=> a cis,cis-delta15,27-3-oxo-C46:2-[acp] + CO(2) + holo-[acyl-carrier protein] | intracellular | 2.3.1.179 | MetaCyc_GI3H_1095_MONOMER | -
MNXR64087_i | a cis,cis-delta17,29-C48:2-[acp] + a malonyl-[acp] <=> a cis,cis-delta19,31-3-oxo-C50:2-[acp] + CO(2) + holo-[acyl-carrier protein] | intracellular | 2.3.1.179 | MetaCyc_GI3H_1095_MONOMER | -
MNXR64055_i | a cis,cis-delta17,35-C54:2-[acp] + a malonyl-[acp] <=> a cis,cis-delta19,37-3-oxo-C56:2-[acp] + CO(2) + holo-[acyl-carrier protein] | intracellular | 2.3.1.179 | MetaCyc_GI3H_1095_MONOMER | -
MNXR64023_i | a cis,cis-delta7,19-C38:2-[acp] + a malonyl-[acp] <=> a cis,cis-delta9,21-3-oxo-C40:2-[acp] + CO(2) + holo-[acyl-carrier protein] | intracellular | 2.3.1.179 | MetaCyc_GI3H_1095_MONOMER | -
MNXR62017_i | H(+) + holo-[acyl-carrier protein] + malonyl-CoA <=> CoA + a malonyl-[acp] | intracellular | 2.3.1.39 | - | -
MNXR37931_i | a cis-Δ3-decenoyl-[acp] + a malonyl-[acp] <=> a 3-oxo-cis-Δ5-dodecenoyl-[acp] + CO(2) + holo-[acyl-carrier protein] | intracellular | - | - | -
MNXR37883_i | CO(2) + a 3-oxo-dodecanoyl-[acp] + holo-[acyl-carrier protein] <=> a decanoyl-[acp] + a malonyl-[acp] | intracellular | 2.3.1.41 | - | -
MNXR23872_i | H(+) + NADPH + a trans-Δ2-decenoyl-[acp] <=> NADP(+) + a decanoyl-[acp] | intracellular | 1.3.1.39 | - | -
MNXR23951_i | H(+) + NADH(2-) + a trans-Δ2-decenoyl-[acp] <=> a decanoyl-[acp] + NAD(+) | intracellular | 1.3.1.9 | - | -
MNXR23949_i | H(+) + NADH(2-) + a trans hex-2-enoyl-[acp] <=> a hexanoyl-[acp] + NAD(+) | intracellular | 1.3.1.9 | - | -
MNXR23866_i | H(+) + NADPH + a trans hex-2-enoyl-[acp] <=> NADP(+) + a hexanoyl-[acp] | intracellular | 1.3.1.39 | - | -
MNXR37881_i | CO(2) + a 3-oxo-octanoyl-[acp] + holo-[acyl-carrier protein] <=> a malonyl-[acp] + a hexanoyl-[acp] | intracellular | 2.3.1.41 | - | -
MNXR37880_i | CO(2) + a 3-oxo-hexanoyl-[acp] + holo-[acyl-carrier protein] <=> a butyryl-[acp] + a malonyl-[acp] | intracellular | 2.3.1.41 | - | -